2011007.0 (lanl/friendlyNets): Streptomycin biosynthesis
Organism: Bacillus sp. FJAT-45037
3 reactions and 3 genes.
The model file names no subsystems; reactions are grouped by the subsystem or pathway that their identifiers have in BiGG, VMH, KEGG or MetaCyc, so a group may be only a fragment of its pathway.

1. 1D-myo-Inositol 3-phosphate phosphohydrolase, EC 3.1.3.25
   Inositol 3-phosphate + H2O → Phosphate + L-Inositol  (cytosol)
   Genes: WP_100373347.1

2. myo-Inositol:NAD+ 2-oxidoreductase, EC 1.1.1.18
   NAD + L-Inositol ⇌ 2-Inosose + NADH + H+  (cytosol)
   Genes: WP_100374565.1

3. ATP:D-glucose 6-phosphotransferase, EC 2.7.1.1, 2.7.1.2
   ATP + D-Glucose → ADP + H+ + D-glucose-6-phosphate  (cytosol)
   Genes: WP_100372456.1